gluconeogenesis I in [Ruminococcus] lactaris ATCC 29176
Subsystem of Generated by homology with MetaCyc database (JunGeng/Microbiota-D3), a genome-scale metabolic model of [Ruminococcus] lactaris ATCC 29176. It holds 9 reactions and 10 genes.

- beta-D-fructose 1,6-bisphosphate <=> glycerone phosphate + D-glyceraldehyde 3-phosphate in the system. fructose-bisphosphate aldolase;fructose-1,6-bisphosphate aldolase;D-fructose-1,6-bisphosphate D-glyceraldehyde-3-phosphate-lyase (glycerone-phosphate-forming);fructose bisphosphate aldolase;D-fructose 1,6-bisphosphate aldolase (EC 4.1.2.13), encoded by fba [WP_023921755.1].
- D-glyceraldehyde 3-phosphate <=> glycerone phosphate in the system. triose phosphate isomerase;D-glyceraldehyde-3-phosphate aldose-ketose-isomerase;triosephosphate isomerase;triose-phosphate isomerase (EC 5.3.1.1), encoded by NQ541_RS07240 [WP_005609212.1] or tpiA [WP_005609213.1].
- D-glyceraldehyde 3-phosphate + NAD+ + phosphate <=> 3-phospho-D-glyceroyl-phosphate + NADH + H+ in the system. glyceraldehyde-3-phosphate dehydrogenase;NAD-dependent glyceraldehyde-3-phosphate dehydrogenase;NAD+-dependent glyceraldehyde-3-phosphate dehydrogenase;glyceraldehyde 3-phosphate dehydrogenase (EC 1.2.1.12), encoded by gap [WP_005609211.1].
- ATP + 3-phospho-D-glycerate <=> ADP + 3-phospho-D-glyceroyl-phosphate in the system. phosphoglycerate kinase;3-phosphoglycerate kinase (EC 2.7.2.3), encoded by NQ541_RS07240 [WP_005609212.1].
- 2-phospho-D-glycerate <=> 3-phospho-D-glycerate in the system. 2,3-bisphosphoglycerate-independent phosphoglycerate mutase;2,3-bisphosphoglycerate-dependent phosphoglycerate mutase;cofactor-independent phosphoglycerate mutase (EC 5.4.2.12), encoded by gpmI [WP_044939991.1].
- 2-phospho-D-glycerate <=> phosphoenolpyruvate + H2O in the system. enolase;phosphoglycerate enolase;phosphopyruvate hydratase (EC 4.2.1.11), encoded by eno [WP_005609157.1] or WP_005612618.1.
- D-glucose-6-phosphate <=> beta-D-fructofuranose 6-phosphate in the system. phosphohexose isomerase;phosphoglucose isomerase;glucose-6-phosphate isomerase;Glucose-6-phosphate isomerase;glucose 6-phosphate isomerase (EC 5.3.1.9), encoded by NQ541_RS00355 [WP_005608587.1].
- ATP + oxaloacetate => ADP + CO2 + phosphoenolpyruvate in the system. phosphoenolpyruvate carboxykinase (ATP) (EC 4.1.1.49), encoded by pckA [WP_005610542.1].
- (S)-malate + NADP+ => CO2 + NADPH + pyruvate in the system. malate dehydrogenase (oxaloacetate-decarboxylating) (NADP+) (EC 1.1.1.40), encoded by NQ541_RS04325 [WP_005609405.1].

Genes: gap, fba, gpmI, eno, WP_005612618.1, NQ541_RS07240, tpiA, NQ541_RS00355, pckA, NQ541_RS04325